Purine and Pyrimidine Biosynthesis in an organism or community that the file does not name
Subsystem of SRR9219865.asm1 (Gibbons-Lab/2021_microbiome_course_data), a genome-scale metabolic model of an organism or community that the file does not name. It holds 31 reactions and 37 genes.
The model file names no subsystems; reactions are grouped by the subsystem or pathway that their identifiers have in BiGG, VMH, KEGG or MetaCyc, so a group may be only a fragment of its pathway.

1. Phosphoribosylaminoimidazole carboxylase (mutase rxn), EC 5.4.99.18
   5-amino-1-(5-phospho-D-ribosyl)imidazole-4-carboxylate <-> 5-phosphoribosyl-5-carboxyaminoimidazole  (cytosol)
   Genes: k141_610_10

2. Aminoimidazole riboside kinase
   Aminoimidazole-riboside + ATP -> ADP + 5-amino-1-(5-phospho-D-ribosyl)imidazole + 3 H+  (cytosol)
   Genes: k141_1169_28

3. Phosphoribosylaminoimidazole carboxylase, EC 6.3.4.18
   5-amino-1-(5-phospho-D-ribosyl)imidazole + ATP + Bicarbonate -> 5-phosphoribosyl-5-carboxyaminoimidazole + ADP + H+ + Phosphate  (cytosol)
   Genes: k141_610_11

4. Aspartate carbamoyltransferase, EC 2.1.3.2
   L-Aspartate + Carbamoyl phosphate -> N-Carbamoyl-L-aspartate + H+ + Phosphate  (cytosol)
   Genes: k141_1130_2 or k141_1391_6 or k141_1599_78 or (k141_1391_6 and k141_1391_7)

5. Dihydroorotase, EC 3.5.2.3
   (S)-Dihydroorotate + H2O <-> N-Carbamoyl-L-aspartate + H+  (cytosol)
   Genes: k141_1056_11 or k141_1318_84 or k141_1391_6 or k141_1447_3

6. CTP synthase (glutamine), EC 6.3.4.2
   ATP + L-Glutamine + H2O + UTP -> ADP + CTP + L-Glutamate + 2 H+ + Phosphate  (cytosol)
   Genes: k141_1487_97

7. Dihydoorotic acid dehydrogenase (quinone8)
   (S)-Dihydroorotate + Ubiquinone-8 -> Orotate + Ubiquinol-8  (cytosol)
   Genes: k141_1318_181

8. Orotate phosphoribosyltransferase, EC 2.4.2.10
   Orotidine 5'-phosphate + Diphosphate <-> Orotate + 5-Phospho-alpha-D-ribose 1-diphosphate  (cytosol)
   Genes: k141_1130_1 or k141_1237_24

9. Glutamine phosphoribosyldiphosphate amidotransferase, EC 2.4.2.14
   L-Glutamine + H2O + 5-Phospho-alpha-D-ribose 1-diphosphate -> L-Glutamate + Diphosphate + 5-Phospho-beta-D-ribosylamine  (cytosol)
   Genes: k141_691_127

10. Phosphoribosylglycinamide synthase, EC 6.3.4.13
   ATP + Glycine + 5-Phospho-beta-D-ribosylamine <-> ADP + N1-(5-Phospho-D-ribosyl)glycinamide + H+ + Phosphate  (cytosol)
   Genes: k141_967_27

11. Phosphoribosylglycinamide formyltransferase, EC 2.1.2.2
   10-Formyltetrahydrofolate + N1-(5-Phospho-D-ribosyl)glycinamide <-> N2-Formyl-N1-(5-phospho-D-ribosyl)glycinamide + H+ + 5,6,7,8-Tetrahydrofolate  (cytosol)
   Genes: k141_590_158 or k141_807_43 or k141_967_27

12. Phosphoribosylformylglycinamidine synthase, EC 6.3.5.3
   ATP + N2-Formyl-N1-(5-phospho-D-ribosyl)glycinamide + L-Glutamine + H2O -> ADP + 2-(Formamido)-N1-(5-phospho-D-ribosyl)acetamidine + L-Glutamate + 2 H+ + Phosphate  (cytosol)
   Genes: k141_1540_38

13. Phosphoribosylaminoimidazole synthase, EC 6.3.3.1
   ATP + 2-(Formamido)-N1-(5-phospho-D-ribosyl)acetamidine -> ADP + 5-amino-1-(5-phospho-D-ribosyl)imidazole + H+ + Phosphate  (cytosol)
   Genes: k141_807_42 or k141_967_27

14. Phosphoribosylaminoimidazolecarboxamide formyltransferase, EC 2.1.2.3
   10-Formyltetrahydrofolate + 5-Amino-1-(5-Phospho-D-ribosyl)imidazole-4-carboxamide <-> 5-Formamido-1-(5-phospho-D-ribosyl)imidazole-4-carboxamide + 5,6,7,8-Tetrahydrofolate  (cytosol)
   Genes: k141_967_28

15. IMP cyclohydrolase, EC 2.1.2.3, 3.5.4.10
   H2O + IMP <-> 5-Formamido-1-(5-phospho-D-ribosyl)imidazole-4-carboxamide  (cytosol)
   Genes: k141_967_28

16. GAR transformylase-T, EC 2.1.2.-
   ATP + Formate + N1-(5-Phospho-D-ribosyl)glycinamide -> ADP + N2-Formyl-N1-(5-phospho-D-ribosyl)glycinamide + H+ + Phosphate  (cytosol)
   Genes: k141_590_158 or k141_807_43

17. Dihydroorotic acid (menaquinone-8)
   (S)-Dihydroorotate + Menaquinone 8 -> Menaquinol 8 + Orotate  (cytosol)
   Genes: k141_1318_181

18. Dihydoorotic acid dehydrogenase  irreversible, EC 1.3.99.11
   (S)-Dihydroorotate + O2 -> Hydrogen peroxide + Orotate  (cytosol)
   Genes: k141_1169_14 or k141_1318_181

19. Orotidine-5'-phosphate decarboxylase, EC 4.1.1.23
   H+ + Orotidine 5'-phosphate -> CO2 + UMP  (cytosol)
   Genes: k141_1237_24 or k141_1543_28

20. Phosphoribosylaminoimidazolesuccinocarboxamide synthase, EC 6.3.2.6
   5-amino-1-(5-phospho-D-ribosyl)imidazole-4-carboxylate + L-Aspartate + ATP -> (S)-2-[5-Amino-1-(5-phospho-D-ribosyl)imidazole-4-carboxamido]succinate + ADP + H+ + Phosphate  (cytosol)
   Genes: k141_807_18

21. Adenylosuccinate lyase, EC 4.3.2.2
   (S)-2-[5-Amino-1-(5-phospho-D-ribosyl)imidazole-4-carboxamido]succinate <-> 5-Amino-1-(5-Phospho-D-ribosyl)imidazole-4-carboxamide + Fumarate  (cytosol)
   Genes: k141_1318_13

22. Adenylsuccinate lyase, EC 4.3.2.2
   N6-(1,2-Dicarboxyethyl)-AMP <-> AMP + Fumarate  (cytosol)
   Genes: k141_1318_13

23. Fumarate dependent DHORD, EC 1.3.98.1
   (S)-Dihydroorotate + Fumarate -> Orotate + Succinate  (cytosol)
   Genes: k141_1318_181

24. Pseudouridine kinase
   ATP + Pseudouridine -> ADP + H+ + Pseudouridine 5 phosphate  (cytosol)
   Genes: k141_1241_24

25. YUMP synthetase
   Alpha-D-Ribose 5-phosphate + Uracil <-> H2O + Pseudouridine 5 phosphate  (cytosol)
   Genes: k141_1241_25 or k141_1599_53 or k141_339_55 or (k141_1241_6 and k141_149_2 and k141_254_2)

26. Adenylosuccinate synthase, EC 6.3.4.4
   L-Aspartate + GTP + IMP -> N6-(1,2-Dicarboxyethyl)-AMP + GDP + 2 H+ + Phosphate  (cytosol)
   Genes: k141_201_27

27. Guanylate kinase  GMPdATP, EC 2.7.4.8
   DATP + GMP <-> DADP + GDP  (cytosol)
   Genes: k141_1237_17

28. GMP reductase, EC 1.7.1.7
   GMP + 2 H+ + NADPH -> IMP + NADP+ + Ammonium  (cytosol)
   Genes: k141_1599_9

29. IMP dehydrogenase, EC 1.1.1.205
   H2O + IMP + NAD+ -> H+ + NADH + Xanthosine 5'-phosphate  (cytosol)
   Genes: k141_807_52

30. GMP synthase, EC 6.3.5.2
   ATP + Ammonium + Xanthosine 5'-phosphate -> AMP + GMP + 2 H+ + Diphosphate  (cytosol)
   Genes: k141_807_51

31. GMP synthase, EC 6.3.5.2
   ATP + L-Glutamine + H2O + Xanthosine 5'-phosphate -> AMP + L-Glutamate + GMP + 2 H+ + Diphosphate  (cytosol)
   Genes: k141_807_51